Carbon fixation in photosynthetic organisms in Metamycoplasma hominis
Subsystem of 2098.12 (emmamglass/ProbioticsAndWomensHealth), a genome-scale metabolic model of Metamycoplasma hominis. It holds 3 reactions and 4 genes.
The model file names no subsystems; reactions are grouped by the subsystem or pathway that their identifiers have in BiGG, VMH, KEGG or MetaCyc, so a group may be only a fragment of its pathway.
The model names genes by KEGG entries, such as mhom:MLBD4_01000. These are probably homologs, not this organism's own genes.

1. Transketolase, Putative, EC 2.2.1.1
   D-fructose-6-phosphate + Glyceraldehyde3-phosphate ⇌ D-Xylulose5-phosphate + D-Erythrose4-phosphate  (cytosol)
   Genes: mhom:MLBD4_01000

2. Sedoheptulose 1,7-Bisphosphate D-Glyceraldehyde-3-Phosphate-Lyase, EC 4.1.2.-, 4.1.2.13
   Glycerone-phosphate + D-Erythrose4-phosphate ⇌ Sedoheptulose 1,7-bisphosphate  (cytosol)
   Genes: mhn:MHP168_014 or mho:MHO_0670

3. D-fructose-6-phosphate D-erythrose-4-phosphate-lyase (adding phosphate, acetyl-phosphate-forming), EC 4.1.2.22
   6-O-phosphonato-beta-D-fructofuranose + Phosphate → H2O + Acetylphosphate + D-Erythrose4-phosphate  (cytosol)
   Genes: mho:MHO_3010